Phospholipid Biosynthesis CL(14:0/16:1(9Z)/14:0/19:0cycw7) (SMP0603029)

Organism: Escherichia coli str. K-12 substr. DH10B
Category: Metabolite Pathway / Metabolic

Description:
Phospholipids are membrane components in E. coli. The major phospholipids of E. coli are phosphatidylethanolamine, phosphatidylglycerol, and cardiolipin. All phospholipids contain sn-glycerol-3-phosphate esterified with fatty acids at the sn-1 and sn-2 positions. The reaction starts from a glycerone phosphate (dihydroxyacetone phosphate) produced in glycolysis. The glycerone phosphate is transformed into an sn-glycerol 3-phosphate (glycerol 3 phosphate) by NADPH-driven glycerol-3-phosphate dehydrogenase. sn-Glycerol 3-phosphate is transformed to a 1-acyl-sn-glycerol 3-phosphate (lysophosphatidic acid). This can be achieved by an sn-glycerol-3-phosphate acyltransferase that interacts either with a long-chain acyl-CoA or with an acyl-[acp]. The 1-acyl-sn-glycerol 3-phosphate is transformed into a 1,2-diacyl-sn-glycerol 3-phosphate (phosphatidic acid) through a 1-acylglycerol-3-phosphate O-acyltransferase. This compound is then converted into a CPD-diacylglycerol through a CTP phosphatidate cytididyltransferase. CPD-diacylglycerol can be transformed either into an L-1-phosphatidylserine or an L-1-phosphatidylglycerol-phosphate through a phosphatidylserine synthase or a phosphatidylglycerophosphate synthase, respectively. The L-1-phosphatidylserine transforms into L-1-phosphatidylethanolamine through a phosphatidylserine decarboxylase. On the other hand, L-1-phosphatidylglycerol-phosphate gets transformed into an L-1-phosphatidyl-glycerol through a phosphatidylglycerophosphatase. These 2 products combine to produce a cardiolipin and an ethanolamine. The L-1 phosphatidyl-glycerol can also interact with cardiolipin synthase resulting in a glycerol and a cardiolipin.

References:
PMID 8041620, PMID 9278503, PMID 16738553, PMID 10074094, PMID 6251087, PMID 6997313, PMID 1557036, PMID 2995358, PMID 2002065, PMID 9205837, PMID 3042771, PMID 7610040, PMID 3003065, PMID 8195097, PMID 9097040, PMID 2846511, PMID 8940025